Cardiolipin Biosynthesis CL(10:0/14:1(11Z)/20:1(11Z)/24:0) (SMP0003649, PW004447)

Organism: Saccharomyces cerevisiae
Category: Metabolite Pathway / Metabolic

Summary:
The biosynthesis of cardiolipin (CL) begins in the endoplasmic reticulum. Glycerone phosphate interacts with an NADPH resulting in the release of NADP and glycerol 3-phosphate. Glycerol 3-phosphate reacts with glycerol-3-phosphate O-acyltransferase resulting in the release of 1-acyl-sn-glycerol 3-phosphate (lysophosphatidic acid or LysoPA). The resulting compound reacts with an acyl-CoA via lysophosphatidate acyltransferase, resulting in the release of a phosphatidic acid (PA or 1,2-diacyl-sn-glycerol 3-phosphate). Phosphatidic acid is transported to the mitochondrial outer membrane. Once in, it gets transported into the mitochondrial inner membrane. The phosphatidic acid reacts with cytidine triphosphate through a phosphatidate cytidyltransferase resulting in the release of a CDP-diacylglycerol (CDP-DG). The resulting compound reacts with a glycerol 3-phosphate through a CDP-diacylglycerol-glycerol-3-phosphate 3-phosphatidyltransferase resulting in the release of cytidine monophosphate and phosphatidylglycerophosphate (PGP). PGP reacts with phosphatidylglycerophosphatase GEP4 resulting in the release of phosphatidylglycerol (PG). PG reacts with a CDP-DG through a cardiolipin synthase resulting in the release of CL and cytidine monophosphate. Cardiolipin remodelling begins with the removal of an acyl chain to form 1-monolysocardiolipin (1-MLCL) via the lipase Cld1p. This is followed by the enzyme Taz1p transferring an acyl chain from a phospholipid (e.g. phosphatidylcholine) to reform cardiolipin.

Reactions and transport:
1. Hydrogen Ion + Glycerone phosphate + NADPH => NADP + Glycerol 3-phosphate
2. (2E)-Hexadecenoyl-CoA + Glycerol 3-phosphate => Coenzyme A + 1-palmitoylglycerol 3-phosphate; catalysed by Glycerol-3-phosphate O-acyltransferase (GPT2, SCT1)
3. Palmityl-CoA + 1-palmitoylglycerol 3-phosphate => Coenzyme A + PA(10:0/14:1(11Z)); catalysed by oleoyl-CoA: lysophosphatidate acyltransferase (LOA1, ALE1, TGL4, SLC1, TGL5)
4. Transport: PA(10:0/14:1(11Z)) [Endoplasmic Reticulum] => PA(10:0/14:1(11Z)) [Mitochondrial Outer Membrane]; transporter: ERMES COMPLEX (MMM1, MDM12, MDM10, MDM34)
5. Transport: PA(10:0/14:1(11Z)) [Mitochondrial Outer Membrane] => PA(10:0/14:1(11Z)) [Inner Membrane]; transporter: Ups1/Mdm35p heterodimer (UPS1, MDM35)
6. Cytidine triphosphate + Hydrogen Ion + PA(10:0/14:1(11Z)) => CDP-DG(10:0/14:1(11Z)) + Pyrophosphate; catalysed by Phosphatidate cytidylyltransferase (CDS1, TAM41); EC 2.7.7.41
7. CDP-DG(10:0/14:1(11Z)) + Glycerol 3-phosphate => Cytidine monophosphate + PGP(16:0/16:0) + Hydrogen Ion; catalysed by CDP-diacylglycerol--glycerol-3-phosphate 3-phosphatidyltransferase (PGS1); EC 2.7.8.5
8. Water + PGP(16:0/16:0) => PG(16:0/16:0) + Phosphate; catalysed by Phosphatidylglycerophosphatase GEP4, mitochondrial (GEP4); EC 3.1.3.27
9. PG(16:0/16:0) + CDP-DG(20:1(11Z)/24:0) => Cytidine monophosphate + Hydrogen Ion + CL(10:0/14:1(11Z)/20:1(11Z)/24:0); catalysed by Cardiolipin synthase (CMP-forming) (CRD1); EC 2.7.8.41
10. CL(10:0/14:1(11Z)/20:1(11Z)/24:0) => CL(10:0/14:1(11Z)/20:1(11Z)/24:0) (the change is not specified)
11. CL(10:0/14:1(11Z)/20:1(11Z)/24:0) => 1-MLCL(0:0/16:0/16:0/16:0); catalysed by lipase Cldp1 (CENPK1137D_3078)
12. 1-MLCL(0:0/16:0/16:0/16:0) => 2-MLCL(16:0/16:0/16:0/0:0)
13. 2-MLCL(16:0/16:0/16:0/0:0) => 2-MLCL(16:0/16:0/16:0/0:0) (the change is not specified)
14. 2-MLCL(16:0/16:0/16:0/0:0) => CL(10:0/14:1(11Z)/20:1(11Z)/24:0); catalysed by transacylase Taz1p (CENPK1137D_1833)

Proteins:
Glycerol-3-phosphate O-acyltransferase 2 (GPT2, P36148); Glycerol-3-phosphate O-acyltransferase 1 (SCT1, P32784); acyl-CoA:lyso-phospholipid acyltransferase (ALE1, Q08548); Probable 1-acyl-sn-glycerol-3-phosphate acyltransferase (SLC1, P33333); Lipase 4 (TGL4, P36165); Lysophosphatidic acid:oleoyl-CoA acyltransferase 1 (LOA1, Q06508); Lipase 5 (TGL5, Q12043); CDP-diacylglycerol--glycerol-3-phosphate 3-phosphatidyltransferase (PGS1, P25578); Phosphatidate cytidylyltransferase, mitochondrial (TAM41, P53230); Phosphatidylglycerophosphatase GEP4, mitochondrial (GEP4, P38812); Protein UPS1, mitochondrial (UPS1, Q05776); Mitochondrial distribution and morphology protein 34 (MDM34, P53083); Phosphatidate cytidylyltransferase (CDS1, P38221); Mitochondrial distribution and morphology protein 35 (MDM35, O60200); Maintenance of mitochondrial morphology protein 1 (MMM1, P41800); Mitochondrial distribution and morphology protein 10 (MDM10, P18409); Mitochondrial distribution and morphology protein 12 (MDM12, Q92328); Cardiolipin synthase (CMP-forming) (CRD1, Q07560); lipase Cldp1 (CENPK1137D_3078, N1P9W4); transacylase Taz1p (CENPK1137D_1833, N1NWI7)

Metabolites:
(2E)-Hexadecenoyl-CoA; 1-MLCL(0:0/16:0/16:0/16:0); 1-palmitoylglycerol 3-phosphate; 2-MLCL(16:0/16:0/16:0/0:0); CDP-DG(10:0/14:1(11Z)); CDP-DG(20:1(11Z)/24:0); CL(10:0/14:1(11Z)/20:1(11Z)/24:0); Coenzyme A; Cytidine monophosphate; Cytidine triphosphate; Glycerol 3-phosphate; Glycerone phosphate; Hydrogen Ion; NADP; NADPH; PA(10:0/14:1(11Z)); PG(16:0/16:0); PGP(16:0/16:0); Palmityl-CoA; Phosphate; Pyrophosphate; Water

References:
PMID 8196651, PMID 7961476, PMID 15210723, PMID 7476212, PMID 8789261, PMID 9169874, PMID 11544256, PMID 8196765, PMID 24374639, PMID 7608137, PMID 1332308, PMID 8972579, PMID 8203164